SRR9220275.asm1 (Gibbons-Lab/2021_microbiome_course_data): Pentose phosphate pathway
Organism: an organism or community that the file does not name
16 reactions and 22 genes.
The model file names no subsystems; reactions are grouped by the subsystem or pathway that their identifiers have in BiGG, VMH, KEGG or MetaCyc, so a group may be only a fragment of its pathway.

reaction | equation | compartment | EC | gene rule | PMID
EDA: 2-dehydro-3-deoxy-phosphogluconate aldolase | 2-Dehydro-3-deoxy-D-gluconate 6-phosphate => Glyceraldehyde 3-phosphate + Pyruvate | cytosol | 4.1.2.14, 4.1.2.55 | k141_66_34 | -
TALA: Transaldolase | Glyceraldehyde 3-phosphate + Sedoheptulose 7-phosphate <=> D-Erythrose 4-phosphate + D-Fructose 6-phosphate | cytosol | 2.2.1.2 | k141_62_61 or k141_68_3 | -
FBA3: Sedoheptulose 1,7-bisphosphate D-glyceraldehyde-3-phosphate-lyase | Sedoheptulose 1,7-bisphosphate <=> Dihydroxyacetone phosphate + D-Erythrose 4-phosphate | cytosol | 4.1.2.13 | k141_39_301 or k141_54_55 | -
TKT2: Transketolase | D-Erythrose 4-phosphate + D-Xylulose 5-phosphate <=> D-Fructose 6-phosphate + Glyceraldehyde 3-phosphate | cytosol | 2.2.1.1 | k141_24_69 or k141_24_70 or k141_34_1 or k141_78_1 or (k141_24_69 and k141_24_70) | -
TKT1: Transketolase | Alpha-D-Ribose 5-phosphate + D-Xylulose 5-phosphate <=> Glyceraldehyde 3-phosphate + Sedoheptulose 7-phosphate | cytosol | 2.2.1.1 | k141_24_69 or k141_24_70 or k141_34_1 or k141_78_1 or (k141_24_69 and k141_24_70) | -
PFK_3: Phosphofructokinase (s7p) | ATP + Sedoheptulose 7-phosphate => ADP + H+ + Sedoheptulose 1,7-bisphosphate | cytosol | 2.7.1.11 | k141_39_11 | -
SBP: Sedoheptulose-bisphosphatase | H2O + Sedoheptulose 1,7-bisphosphate => Phosphate + Sedoheptulose 7-phosphate | cytosol | 3.1.3.11, 3.1.3.37 | k141_26_17 | -
G6PDH2r: Glucose 6-phosphate dehydrogenase | D-Glucose 6-phosphate + NADP+ <=> 6-phospho-D-glucono-1,5-lactone + H+ + NADPH | cytosol | 1.1.1.363, 1.1.1.49 | k141_39_207 | -
PGL: 6-phosphogluconolactonase | 6-phospho-D-glucono-1,5-lactone + H2O => 6-Phospho-D-gluconate + H+ | cytosol | 3.1.1.31 | k141_24_120 or k141_24_190 or k141_26_267 or k141_39_207 | -
GND: Phosphogluconate dehydrogenase | 6-Phospho-D-gluconate + NADP+ => CO2 + NADPH + D-Ribulose 5-phosphate | cytosol | 1.1.1.351, 1.1.1.44 | k141_39_5 | -
RPE: Ribulose 5-phosphate 3-epimerase | D-Ribulose 5-phosphate <=> D-Xylulose 5-phosphate | cytosol | 5.1.3.1 | k141_34_85 or k141_68_2 | -
PKETX: Phosphoketolase (xylulose-5-phosphate utilizing) | Phosphate + D-Xylulose 5-phosphate => Acetyl phosphate + Glyceraldehyde 3-phosphate + H2O | cytosol | - | k141_80_14 | -
RPI: Ribose-5-phosphate isomerase | Alpha-D-Ribose 5-phosphate <=> D-Ribulose 5-phosphate | cytosol | 5.3.1.6 | k141_75_5 | -
G6PI: Glucose 6 phosphate isomerase | D-Glucose 6-phosphate <=> Beta D glucose 6 phosphate | cytosol | 5.1.3.15, 5.3.1.9 | k141_51_52 | -
G6PBDH: Beta-D-Glucose-6-phosphate NADP+ 1-oxoreductase | Beta D glucose 6 phosphate + NADP+ => 6-phospho-D-glucono-1,5-lactone + H+ + NADPH | cytosol | 1.1.1.363, 1.1.1.49 | k141_39_207 | -
PPM2_2 | 2-deoxy-alpha-D-ribose 1-phosphate => 2-Deoxy-D-ribose 5-phosphate + 2 H+ | cytosol | - | k141_75_12 | -

Genes: k141_66_34, k141_39_301, k141_54_55, k141_39_207, k141_51_52, k141_39_5, k141_39_11, k141_24_120, k141_24_190, k141_26_267, k141_80_14, k141_75_12, k141_34_85, k141_68_2, k141_75_5, k141_26_17, k141_62_61, k141_68_3, k141_24_69, k141_24_70, k141_34_1, k141_78_1